# Cardiolipin Biosynthesis CL(a-13:0/i-12:0/i-18:0/i-18:0)[rac] (SMP0375709)

Organism: Homo sapiens
Category: Metabolite Pathway / Metabolic

## Summary
Cardiolipin (CL) is an important component of the inner mitochondrial membrane where it constitutes about 20% of the total lipid composition. It is essential for the optimal function of numerous enzymes that are involved in mitochondrial energy metabolism (Wikipedia). Cardiolipin biosynthesis occurs mainly in the mitochondria, but there also exists an alternative synthesis route for CDP-diacylglycerol that takes place in the endoplasmic reticulum. This second route may supplement this pathway. All membrane-localized enzymes are coloured dark green in the image. First, dihydroxyacetone phosphate (or glycerone phosphate) from glycolysis is used by the cytosolic enzyme glycerol-3-phosphate dehydrogenase [NAD(+)] to synthesize sn-glycerol 3-phosphate. Second, the mitochondrial outer membrane enzyme glycerol-3-phosphate acyltransferase esterifies an acyl-group to the sn-1 position of sn-glycerol 3-phosphate to form 1-acyl-sn-glycerol 3-phosphate (lysophosphatidic acid or LPA). Third, the enzyme 1-acyl-sn-glycerol-3-phosphate acyltransferase converts LPA into phosphatidic acid (PA or 1,2-diacyl-sn-glycerol 3-phosphate) by esterifying an acyl-group to the sn-2 position of the glycerol backbone. PA is then transferred to the inner mitochondrial membrane to continue cardiolipin synthesis. Fourth, magnesium-dependent phosphatidate cytidylyltransferase catalyzes the conversion of PA into CDP-diacylglycerol. Fifth, CDP-diacylglycerol--glycerol-3-phosphate 3-phosphatidyltransferase synthesizes phosphatidylglycerophosphate (PGP). Sixth, phosphatidylglycerophosphatase and protein-tyrosine phosphatase dephosphorylates PGP to form phosphatidylglycerol (PG). Last, cardiolipin synthase catalyzes the synthesis of cardiolipin by transferring a phosphatidyl group from a second CDP-diacylglycerol to PG. It requires a divalent metal cation cofactor.

## Reactions among these elements
1. Dihydroxyacetone phosphate + NADH => Glycerol 3-phosphate + NAD; catalysed by Glycerol-3-phosphate dehydrogenase [NAD(+)], cytoplasmic (GPD1)
2. Anteisotridecanoyl-CoA + Glycerol 3-phosphate => Coenzyme A + LysoPA(a-13:0/0:0); catalysed by Glycerol-3-phosphate acyltransferase (GPAM)
3. LysoPA(a-13:0/0:0) + Isododecanoyl-CoA => PA(a-13:0/i-12:0) + Coenzyme A; catalysed by 1-Acyl-sn-glycerol-3-phosphate acyltransferase epsilon (AGPAT5)
4. Cytidine triphosphate + PA(a-13:0/i-12:0) => Pyrophosphate + CDP-DG(a-13:0/i-12:0); catalysed by Phosphatidate cytidylyltransferase 2 (CDS2)
5. CDP-DG(a-13:0/i-12:0) + Glycerol 3-phosphate => PGP(a-13:0/i-12:0) + Cytidine monophosphate; catalysed by CDP-diacylglycerol--glycerol-3-phosphate 3-phosphatidyltransferase, mitochondrial (PGS1)

## Proteins
Glycerol-3-phosphate dehydrogenase [NAD(+)], cytoplasmic (GPD1, P21695); 1-Acyl-sn-glycerol-3-phosphate acyltransferase epsilon (AGPAT5, Q9NUQ2); Phosphatidate cytidylyltransferase 2 (CDS2, O95674); CDP-diacylglycerol--glycerol-3-phosphate 3-phosphatidyltransferase, mitochondrial (PGS1, Q32NB8); Phosphatidylglycerophosphatase and protein-tyrosine phosphatase 1 (PTPMT1, Q8WUK0); Cardiolipin synthase (CRLS1, Q9UJA2); Glycerol-3-phosphate acyltransferase

## Genes in the diagram
GPAM

## Metabolites
Anteisotridecanoyl-CoA; CDP-DG(a-13:0/i-12:0); CDP-DG(i-18:0/i-18:0); Coenzyme A; Cytidine monophosphate; Cytidine triphosphate; Dihydroxyacetone phosphate; Glycerol 3-phosphate; Hydrogen Ion; Isododecanoyl-CoA; LysoPA(a-13:0/0:0); NAD; NADH; PA(a-13:0/i-12:0); PG(16:0/16:0); PGP(a-13:0/i-12:0); Phosphate; Pyrophosphate; Water

## References
PMID 16678169, PMID 21173190, PMID 22409430, PMID 16460752, PMID 24549054, PMID 7772607, PMID 14702039, PMID 17974005